Organism: Saccharomyces cerevisiae
Category: Metabolic

Summary:
The biosynthesis of cardiolipin (CL) begins in the endoplasmic reticulum. Glycerone phosphate interacts with an NADPH resulting in the release of NADP and glycerol 3-phosphate. Glycerol 3-phosphate reacts with glycerol-3-phosphate O-acyltransferase resulting in the release of 1-acyl-sn-glycerol 3-phosphate (lysophosphatidic acid or LysoPA). The resulting compound reacts with an acyl-CoA via lysophosphatidate acyltransferase, resulting in the release of a phosphatidic acid (PA or 1,2-diacyl-sn-glycerol 3-phosphate). Phosphatidic acid is transported to the mitochondrial outer membrane. Once in, it gets transported into the mitochondrial inner membrane. The phosphatidic acid reacts with cytidine triphosphate through a phosphatidate cytidyltransferase resulting in the release of a CDP-diacylglycerol (CDP-DG). The resulting compound reacts with a glycerol 3-phosphate through a CDP-diacylglycerol-glycerol-3-phosphate 3-phosphatidyltransferase resulting in the release of cytidine monophosphate and phosphatidylglycerophosphate (PGP). PGP reacts with phosphatidylglycerophosphatase GEP4 resulting in the release of phosphatidylglycerol (PG). PG reacts with a CDP-DG through a cardiolipin synthase resulting in the release of CL and cytidine monophosphate. Cardiolipin remodelling begins with the removal of an acyl chain to form 1-monolysocardiolipin (1-MLCL) via the lipase Cld1p. This is followed by the enzyme Taz1p transferring an acyl chain from a phospholipid (e.g. phosphatidylcholine) to reform cardiolipin.

Steps:
1. Hydrogen Ion + Glycerone phosphate + NADPH => NADP + Glycerol 3-phosphate
2. (2E)-Hexadecenoyl-CoA + Glycerol 3-phosphate => Coenzyme A + 1-palmitoylglycerol 3-phosphate; catalysed by Glycerol-3-phosphate O-acyltransferase (GPT2, SCT1)
3. Palmityl-CoA + 1-palmitoylglycerol 3-phosphate => Coenzyme A + PA(14:1(11Z)/15:0); catalysed by oleoyl-CoA: lysophosphatidate acyltransferase (LOA1, ALE1, TGL4, SLC1, TGL5)
4. Transport: PA(14:1(11Z)/15:0) [Mitochondrial Outer Membrane] => PA(14:1(11Z)/15:0) [Inner Membrane]; transporter: Ups1/Mdm35p heterodimer (UPS1, MDM35)
5. Transport: PA(14:1(11Z)/15:0) [Endoplasmic Reticulum] => PA(14:1(11Z)/15:0) [Mitochondrial Outer Membrane]; transporter: ERMES COMPLEX (MMM1, MDM12, MDM10, MDM34)
6. Cytidine triphosphate + Hydrogen Ion + PA(14:1(11Z)/15:0) => CDP-DG(14:1(11Z)/15:0) + Pyrophosphate; catalysed by Phosphatidate cytidylyltransferase (CDS1, TAM41); EC 2.7.7.41
7. CDP-DG(14:1(11Z)/15:0) + Glycerol 3-phosphate => Cytidine monophosphate + PGP(16:0/16:0) + Hydrogen Ion; catalysed by CDP-diacylglycerol--glycerol-3-phosphate 3-phosphatidyltransferase (PGS1); EC 2.7.8.5
8. Water + PGP(16:0/16:0) => PG(16:0/16:0) + Phosphate; catalysed by Phosphatidylglycerophosphatase GEP4, mitochondrial (GEP4); EC 3.1.3.27
9. PG(16:0/16:0) + CDP-DG(20:0/23:1(11Z)) => Cytidine monophosphate + Hydrogen Ion + CL(14:1(11Z)/15:0/20:0/23:1(11Z)); catalysed by Cardiolipin synthase (CMP-forming) (CRD1); EC 2.7.8.41
10. CL(14:1(11Z)/15:0/20:0/23:1(11Z)) => CL(14:1(11Z)/15:0/20:0/23:1(11Z)) (the change is not specified)
11. CL(14:1(11Z)/15:0/20:0/23:1(11Z)) => 1-MLCL(0:0/16:0/16:0/16:0); catalysed by lipase Cldp1 (CENPK1137D_3078)
12. 1-MLCL(0:0/16:0/16:0/16:0) => 2-MLCL(16:0/16:0/16:0/0:0)
13. 2-MLCL(16:0/16:0/16:0/0:0) => 2-MLCL(16:0/16:0/16:0/0:0) (the change is not specified)
14. 2-MLCL(16:0/16:0/16:0/0:0) => CL(14:1(11Z)/15:0/20:0/23:1(11Z)); catalysed by transacylase Taz1p (CENPK1137D_1833)

Proteins:
Glycerol-3-phosphate O-acyltransferase 2 (GPT2, P36148); Glycerol-3-phosphate O-acyltransferase 1 (SCT1, P32784); acyl-CoA:lyso-phospholipid acyltransferase (ALE1, Q08548); Probable 1-acyl-sn-glycerol-3-phosphate acyltransferase (SLC1, P33333); Lipase 4 (TGL4, P36165); Lysophosphatidic acid:oleoyl-CoA acyltransferase 1 (LOA1, Q06508); Lipase 5 (TGL5, Q12043); CDP-diacylglycerol--glycerol-3-phosphate 3-phosphatidyltransferase (PGS1, P25578); Phosphatidate cytidylyltransferase, mitochondrial (TAM41, P53230); Phosphatidylglycerophosphatase GEP4, mitochondrial (GEP4, P38812); Protein UPS1, mitochondrial (UPS1, Q05776); Mitochondrial distribution and morphology protein 34 (MDM34, P53083); Phosphatidate cytidylyltransferase (CDS1, P38221); Mitochondrial distribution and morphology protein 35 (MDM35, O60200); Maintenance of mitochondrial morphology protein 1 (MMM1, P41800); Mitochondrial distribution and morphology protein 10 (MDM10, P18409); Mitochondrial distribution and morphology protein 12 (MDM12, Q92328); Cardiolipin synthase (CMP-forming) (CRD1, Q07560); lipase Cldp1 (CENPK1137D_3078, N1P9W4); transacylase Taz1p (CENPK1137D_1833, N1NWI7)

Metabolites:
(2E)-Hexadecenoyl-CoA; 1-MLCL(0:0/16:0/16:0/16:0); 1-palmitoylglycerol 3-phosphate; 2-MLCL(16:0/16:0/16:0/0:0); CDP-DG(14:1(11Z)/15:0); CDP-DG(20:0/23:1(11Z)); CL(14:1(11Z)/15:0/20:0/23:1(11Z)); Coenzyme A; Cytidine monophosphate; Cytidine triphosphate; Glycerol 3-phosphate; Glycerone phosphate; Hydrogen Ion; NADP; NADPH; PA(14:1(11Z)/15:0); PG(16:0/16:0); PGP(16:0/16:0); Palmityl-CoA; Phosphate; Pyrophosphate; Water

Pathway: Cardiolipin Biosynthesis CL(14:1(11Z)/15:0/20:0/23:1(11Z)) (SMP0008929, PW009787)